# Terpenoid backbone biosynthesis - Janthinobacterium sp. LM6
KEGG pathway jal00900
Organism: Janthinobacterium sp. LM6 (Prokaryotes > Bacteria > Betaproteobacteria > Janthinobacterium)
Derived from the reference map by orthology, which does not show that the pathway is active here.
Class: Metabolism > Metabolism of terpenoids and polyketides

C5 isoprenoid biosynthesis, non-mevalonate pathway (module M00096, partly present)
1) D-Glyceraldehyde 3-phosphate + Pyruvate <=> 1-Deoxy-D-xylulose 5-phosphate. Pyruvate + D-Glyceraldehyde 3-phosphate <=> 1-Deoxy-D-xylulose 5-phosphate + CO2 (R05636, EC 2.2.1.7). Catalysed by 1-deoxy-D-xylulose-5-phosphate synthase: BZG29_05180.
2) 1-Deoxy-D-xylulose 5-phosphate => 2-C-Methyl-D-erythritol 4-phosphate. 2-C-Methyl-D-erythritol 4-phosphate + NADP+ <=> 1-Deoxy-D-xylulose 5-phosphate + NADPH + H+ (R05688, EC 1.1.1.267). Catalysed by 1-deoxy-D-xylulose-5-phosphate reductoisomerase: BZG29_13180.
3) 2-C-Methyl-D-erythritol 4-phosphate => 4-(Cytidine 5'-diphospho)-2-C-methyl-D-erythritol. 2-C-Methyl-D-erythritol 4-phosphate + CTP <=> 4-(Cytidine 5'-diphospho)-2-C-methyl-D-erythritol + Diphosphate (R05633, EC 2.7.7.60). Catalysed by 2-C-methyl-D-erythritol 4-phosphate cytidylyltransferase: BZG29_20625.
4) 4-(Cytidine 5'-diphospho)-2-C-methyl-D-erythritol => 2-Phospho-4-(cytidine 5'-diphospho)-2-C-methyl-D-erythritol. 4-(Cytidine 5'-diphospho)-2-C-methyl-D-erythritol + ATP <=> 2-Phospho-4-(cytidine 5'-diphospho)-2-C-methyl-D-erythritol + ADP (R05634, EC 2.7.1.148). Catalysed by 4-diphosphocytidyl-2-C-methyl-D-erythritol kinase: BZG29_03490.
5) 2-Phospho-4-(cytidine 5'-diphospho)-2-C-methyl-D-erythritol => 2-C-Methyl-D-erythritol 2,4-cyclodiphosphate. 2-Phospho-4-(cytidine 5'-diphospho)-2-C-methyl-D-erythritol <=> 2-C-Methyl-D-erythritol 2,4-cyclodiphosphate + CMP (R05637, EC 4.6.1.12). Catalysed by 2-C-methyl-D-erythritol 2,4-cyclodiphosphate synthase: BZG29_20620.
6) 2-C-Methyl-D-erythritol 2,4-cyclodiphosphate => 1-Hydroxy-2-methyl-2-butenyl 4-diphosphate. 2-C-Methyl-D-erythritol 2,4-cyclodiphosphate + 2 Reduced ferredoxin <=> 1-Hydroxy-2-methyl-2-butenyl 4-diphosphate + H2O + 2 Oxidized ferredoxin (R08689, EC 1.17.7.1). Catalysed by (E)-4-hydroxy-3-methylbut-2-enyl-diphosphate synthase: BZG29_21260. Alternatively: 1-Hydroxy-2-methyl-2-butenyl 4-diphosphate + H2O + Oxidized flavodoxin <=> 2-C-Methyl-D-erythritol 2,4-cyclodiphosphate + Reduced flavodoxin (R10859, EC 1.17.7.3). Catalysed by (E)-4-hydroxy-3-methylbut-2-enyl-diphosphate synthase: BZG29_21260.
7) 1-Hydroxy-2-methyl-2-butenyl 4-diphosphate => Isopentenyl diphosphate. 1-Hydroxy-2-methyl-2-butenyl 4-diphosphate + 2 Reduced ferredoxin + 2 H+ <=> Isopentenyl diphosphate + 2 Oxidized ferredoxin + H2O (R05884, EC 1.17.7.4). Catalysed by 4-hydroxy-3-methylbut-2-en-1-yl diphosphate reductase: BZG29_23410.
8) Isopentenyl diphosphate <=> Dimethylallyl diphosphate. Reaction R01123. No gene is listed for this step.

C10-C20 isoprenoid biosynthesis, bacteria (module M00364, partly present)
1) Dimethylallyl diphosphate + Isopentenyl diphosphate => Geranyl diphosphate. Dimethylallyl diphosphate + Isopentenyl diphosphate <=> Diphosphate + Geranyl diphosphate (R01658, EC 2.5.1.1). Catalysed by farnesyl diphosphate synthase: BZG29_05175.
2) Geranyl diphosphate + Isopentenyl diphosphate => trans,trans-Farnesyl diphosphate. Geranyl diphosphate + Isopentenyl diphosphate <=> Diphosphate + trans,trans-Farnesyl diphosphate (R02003, EC 2.5.1.10). Catalysed by farnesyl diphosphate synthase: BZG29_05175.
3) trans,trans-Farnesyl diphosphate + Isopentenyl diphosphate => Geranylgeranyl diphosphate. Reaction R02061. No gene is listed for this step.

Further reactions
* Acetyl-CoA <=> Acetoacetyl-CoA. 2 Acetyl-CoA <=> CoA + Acetoacetyl-CoA (R00238, EC 2.3.1.9). Catalysed by acetyl-CoA C-acetyltransferase: BZG29_00765, BZG29_02040, BZG29_15905.
* trans-Anhydromevalonate 5-phosphate => Isopentenyl phosphate. trans-Anhydromevalonate 5-phosphate <=> Isopentenyl phosphate + CO2 (R12895, EC 4.1.1.126). Catalysed by flavin prenyltransferase: BZG29_00735.
* 1-Hydroxy-2-methyl-2-butenyl 4-diphosphate => Dimethylallyl diphosphate. Dimethylallyl diphosphate + 2 Oxidized ferredoxin + H2O <=> 1-Hydroxy-2-methyl-2-butenyl 4-diphosphate + 2 Reduced ferredoxin + 2 H+ (R08210, EC 1.17.7.4). Catalysed by 4-hydroxy-3-methylbut-2-en-1-yl diphosphate reductase: BZG29_23410.
* trans,trans-Farnesyl diphosphate => di-trans,poly-cis-Undecaprenyl diphosphate. trans,trans-Farnesyl diphosphate + 8 Isopentenyl diphosphate <=> di-trans,poly-cis-Undecaprenyl diphosphate + 8 Diphosphate (R06447, EC 2.5.1.31). Catalysed by undecaprenyl diphosphate synthase: BZG29_13170.
* trans,trans-Farnesyl diphosphate => all-trans-Octaprenyl diphosphate. trans,trans-Farnesyl diphosphate + 5 Isopentenyl diphosphate <=> all-trans-Octaprenyl diphosphate + 5 Diphosphate (R09248, EC 2.5.1.90). Catalysed by octaprenyl-diphosphate synthase: BZG29_06305.
* S-Farnesyl protein => Protein C-terminal S-farnesyl-L-cysteine. S-Farnesyl protein + H2O <=> Protein C-terminal S-farnesyl-L-cysteine + Peptide (R09845, EC 3.4.24.84). Catalysed by STE24 endopeptidase: BZG29_08620.
